Path2Models BMID000000140623: Arginine and proline metabolism
Organism: Ruegeria pomeroyi (strain ATCC 700808 / DSM 15171 / DSS-3)
52 reactions and 66 genes.
The model assigns no subsystems; reactions are grouped by the KEGG pathway of their KEGG reaction, so a group may be only a fragment of its pathway. Arrows are two-way because the pipeline did not curate directions.

1. 2-(Nomega-L-arginino)succinate arginine-lyase (fumarate-forming), EC 4.3.2.1
   L-argininium(1+) + fumarate(2-) <-> (N(omega)-L-arginino)succinate(1-)  (intracellular)
   Genes: SPO0332
   KEGG R01086

2. L-Citrulline:L-aspartate ligase (AMP-forming), EC 6.3.4.5
   H(+) + diphosphate(3-) + AMP + (N(omega)-L-arginino)succinate(1-) <-> L-citrulline zwitterion + ATP + L-aspartate(1-)  (intracellular)
   Genes: SPO0018
   KEGG R01954

3. N-acetyl-L-citrulline amidohydrolase, EC 3.5.1.16, 3.5.1.-
   H2O + N-acetyl-L-citrullinate <-> L-citrulline zwitterion + acetate  (intracellular)
   Genes: SPO2812 or SPO3676
   KEGG R09107

4. N2-Acetyl-L-ornithine amidohydrolase, EC 3.5.1.14, 3.5.1.16
   H2O + N(2)-acetyl-L-ornithine zwitterion <-> L-ornithinium(1+) + acetate  (intracellular)
   Genes: SPO2812 or SPO3676 or SPO0059
   KEGG R00669

5. L-Arginine amidinohydrolase, EC 3.5.3.1
   H2O + L-argininium(1+) <-> L-ornithinium(1+) + urea  (intracellular)
   Genes: SPO2119
   KEGG R00551

6. N2-Acetyl-L-ornithine:L-glutamate N-acetyltransferase, EC 2.3.1.35
   L-ornithinium(1+) + N-acetyl-L-glutamate(2-) <-> N(2)-acetyl-L-ornithine zwitterion + L-glutamate  (intracellular)
   Genes: SPO0059 or SPO2812 or SPO3676
   KEGG R02282

7. N2-Acetyl-L-ornithine:2-oxoglutarate aminotransferase, EC 2.6.1.11
   2-oxoglutarate + N(2)-acetyl-L-ornithine zwitterion <-> 2-acetamido-5-oxopentanoate + L-glutamate  (intracellular)
   Genes: SPO0962
   KEGG R02283

8. N-acetyl-L-glutamate-5-semialdehyde:NADP+ 5-oxidoreductase (phosphrylating), EC 1.2.1.38
   H(+) + N-acetyl-L-gamma-glutamyl phosphate(3-) + NADPH <-> 2-acetamido-5-oxopentanoate + NADP(+) + phosphate  (intracellular)
   Genes: SPO0964 or SPO1876
   KEGG R03443

9. L-Glutamate:NADP+ oxidoreductase (deaminating), EC 1.4.1.13, 1.4.1.2, 1.4.1.3, 1.4.1.4
   H2O + NADP(+) + L-glutamate <-> H(+) + NH4(+) + 2-oxoglutarate + NADPH  (intracellular)
   Genes: SPO1743 or SPO1264 or SPO1776 or SPO3768 or SPO3770
   KEGG R00248

10. L-glutamate:NAD+ oxidoreductase (deaminating), EC 1.4.1.2, 1.4.1.3, 1.4.1.4
   H2O + NAD(+) + L-glutamate <-> H(+) + NADH(2-) + NH4(+) + 2-oxoglutarate  (intracellular)
   Genes: SPO1743 or SPO1264 or SPO1776 or SPO3768 or SPO3770
   KEGG R00243

11. L-erythro-4-hydroxyglutamate:2-oxoglutarate aminotransferase, EC 2.6.1.1, 2.6.1.23
   2-oxoglutarate + 4-hydroxy-L-glutamate(1-) <-> L-glutamate + D-4-hydroxy-2-oxoglutarate  (intracellular)
   Genes: SPO1264 or SPO3604
   KEGG R05052

12. D-Aspartate:2-oxoglutarate aminotransferase, EC 2.6.1.21
   4-hydroxy-L-glutamate(1-) + oxaloacetate <-> D-4-hydroxy-2-oxoglutarate + D-aspartate(1-)  (intracellular)
   Genes: SPO3604 or SPO1264
   KEGG R05053

13. D-4-Hydroxy-2-oxoglutarate glyoxylate-lyase, EC 4.1.1.3, 4.1.2.14, 4.1.3.16
   pyruvate + glyoxylate <-> D-4-hydroxy-2-oxoglutarate  (intracellular)
   Genes: SPO3031 or SPOA0330
   KEGG R00471

14. L-Glutamate:ammonia ligase (ADP-forming), EC 6.3.1.2
   H(+) + L-glutamine zwitterion + ADP + phosphate <-> NH4(+) + ATP + L-glutamate  (intracellular)
   Genes: SPO0765 or SPO1300 or SPO1302 or SPO1573 or SPO1825 or SPO2295 or SPO2607
   KEGG R00253

15. (S)-1-pyrroline-5-carboxylate:NAD+ oxidoreductase, EC 1.5.1.-, 1.5.1.12
   2 H2O + (S)-1-pyrroline-5-carboxylate + NAD(+) <-> H(+) + NADH(2-) + L-glutamate  (intracellular)
   Genes: SPO3010
   KEGG R00707

16. (S)-1-pyrroline-5-carboxylate:NADP+ oxidoreductase, EC 1.5.1.12
   2 H2O + (S)-1-pyrroline-5-carboxylate + NADP(+) <-> H(+) + NADPH + L-glutamate  (intracellular)
   Genes: SPO3010
   KEGG R00708

17. acetyl-CoA:L-glutamate N-acetyltransferase, EC 2.1.4.1, 2.3.1.1
   H(+) + CoA + N-acetyl-L-glutamate(2-) <-> acetyl-CoA(4-) + L-glutamate  (intracellular)
   Genes: SPO0059
   KEGG R00259

18. L-Glutamate 5-semialdehyde:NAD+ oxidoreductase, EC 1.5.1.12
   H2O + L-glutamic 5-semialdehyde zwitterion + NAD(+) <-> 2 H(+) + NADH(2-) + L-glutamate  (intracellular)
   Genes: SPO3010
   KEGG R00245

19. ATP:L-glutamate 5-phosphotransferase, EC 2.7.2.11
   ATP + L-glutamate <-> L-gamma-glutamyl phosphate(2-) + ADP  (intracellular)
   Genes: SPO1985
   KEGG R00239

20. L-glutamate-5-semialdehyde:NADP+ 5-oxidoreductase (phosphorylating), EC 1.2.1.41
   H(+) + L-gamma-glutamyl phosphate(2-) + NADPH <-> L-glutamic 5-semialdehyde zwitterion + NADP(+) + phosphate  (intracellular)
   Genes: SPO1984
   KEGG R03313

21. L-Proline:NADP+ 5-oxidoreductase, EC 1.5.1.2
   2 H(+) + (S)-1-pyrroline-5-carboxylate + NADPH <-> L-proline + NADP(+)  (intracellular)
   Genes: SPO0911 or SPO3010
   KEGG R01251

22. trans-4-Hydroxy-L-proline:NADP+ 5-oxidoreductase, EC 1.5.1.12, 1.5.1.2
   H(+) + H(+) + NADPH + 1-pyrroline-3-hydroxy-5-carboxylate <-> NADP(+) + trans-4-hydroxy-L-proline zwitterion  (intracellular)
   Genes: SPO0911
   KEGG R03293

23. trans-4-Hydroxy-L-proline:NAD+ 5-oxidoreductase, EC 1.5.1.12, 1.5.1.2
   H(+) + H(+) + NADH(2-) + 1-pyrroline-3-hydroxy-5-carboxylate <-> NAD(+) + trans-4-hydroxy-L-proline zwitterion  (intracellular)
   Genes: SPO0911
   KEGG R03291

24. trans-4-Hydroxy-L-proline:(acceptor) oxidoreductase, EC 1.5.-.-, 1.5.1.12, 1.5.99.8
   H(+) + FADH2 + 1-pyrroline-3-hydroxy-5-carboxylate <-> trans-4-hydroxy-L-proline zwitterion + FAD  (intracellular)
   Genes: SPO0911
   KEGG R03295

25. L-Proline:NAD+ 5-oxidoreductase, EC 1.5.1.2, 1.5.99.8
   H(+) + H(+) + NADH(2-) + (S)-1-pyrroline-5-carboxylate <-> L-proline + NAD(+)  (intracellular)
   Genes: SPO0911 or SPO3010
   KEGG R01248

26. L-1-Pyrroline-3-hydroxy-5-carboxylate:NAD+ oxidoreductase, EC 1.5.1.-, 1.5.1.12
   2 H2O + NAD(+) + 1-pyrroline-3-hydroxy-5-carboxylate <-> H(+) + NADH(2-) + 4-hydroxy-L-glutamate(1-)  (intracellular)
   Genes: SPO3010
   KEGG R04444

27. L-1-Pyrroline-3-hydroxy-5-carboxylate:NADP+ oxidoreductase, EC 1.5.1.12
   2 H2O + NADP(+) + 1-pyrroline-3-hydroxy-5-carboxylate <-> H(+) + 4-hydroxy-L-glutamate(1-) + NADPH  (intracellular)
   Genes: SPO3010
   KEGG R04445

28. L-erythro-4-Hydroxyglutamate:NAD+ oxidoreductase, EC 1.5.1.12, 1.5.99.8
   H2O + L-4-hydroxyglutamate semialdehyde + NAD(+) <-> 2 H(+) + NADH(2-) + 4-hydroxy-L-glutamate(1-)  (intracellular)
   Genes: SPO3010
   KEGG R05051

29. R07417, EC 1.2.1.-
   H(+) + H(+) + NADH(2-) + 4-(L-gamma-glutamylamino)butanoate <-> gamma-glutamyl-gamma-aminobutyraldehyde + H2O + NAD(+)  (intracellular)
   Genes: SPOA0353 or SPOA0377
   KEGG R07417

30. R07415, EC 1.4.3.-
   gamma-L-glutamylputrescinium(1+) + H2O + dioxygen <-> gamma-glutamyl-gamma-aminobutyraldehyde + NH4(+) + hydrogen peroxide  (intracellular)
   Genes: SPOA0209
   KEGG R07415

31. R07418, EC 1.2.1.-
   2 H(+) + 4-(L-gamma-glutamylamino)butanoate + NADPH <-> gamma-glutamyl-gamma-aminobutyraldehyde + H2O + NADP(+)  (intracellular)
   Genes: SPOA0353 or SPOA0377
   KEGG R07418

32. 4-Aminobutyraldehyde:NAD+ oxidoreductase, EC 1.2.1.3
   H2O + 4-ammoniobutanal + NADP(+) <-> 2 H(+) + 4-aminobutanoate + NADPH  (intracellular)
   Genes: SPO0097 or SPO0235 or SPO3191 or SPO3368 or SPO3382
   KEGG R01986

33. 4-aminobutanal:NAD+ 1-oxidoreductase, EC 1.2.1.-, 1.2.1.19, 1.2.1.3
   H2O + 4-ammoniobutanal + NAD(+) <-> 2 H(+) + NADH(2-) + 4-aminobutanoate  (intracellular)
   Genes: SPO0097 or SPO0235 or SPO3191 or SPO3368 or SPO3382
   KEGG R02549

34. N4-Acetylaminobutanal:NAD+ oxidoreductase, EC 1.2.1.3
   2 H(+) + NADH(2-) + 4-acetamidobutanoate <-> 4-acetamidobutanal + H2O + NAD(+)  (intracellular)
   Genes: SPO0097 or SPO0235 or SPO3191 or SPO3368 or SPO3382
   KEGG R05050

35. Urea amidohydrolase, EC 3.5.1.5
   2 H(+) + urea + H2O <-> CO(2) + 2 NH4(+)  (intracellular)
   Genes: SPO1712 or SPO1713 or SPO1714
   KEGG R00131

36. L-arginine carboxy-lyase (agmatine-forming), EC 4.1.1.19
   H(+) + L-argininium(1+) <-> CO(2) + agmatinium(2+)  (intracellular)
   Genes: SPO0602
   KEGG R00566

37. Agmatine amidinohydrolase, EC 3.5.3.11
   H2O + agmatinium(2+) <-> urea + putrescine  (intracellular)
   Genes: SPO0599 or SPO0678 or SPO2464 or SPO2467 or SPOA0235
   KEGG R01157

38. L-ornithine carboxy-lyase (putrescine-forming), EC 4.1.1.17
   H(+) + L-ornithinium(1+) <-> putrescine + CO(2)  (intracellular)
   Genes: SPO0364
   KEGG R00670

39. carboxyspermidine carboxy-lyase (spermidine-forming), EC 4.1.1.-, 4.1.1.96
   H(+) + carboxyspermidine <-> spermidine(3+) + CO(2)  (intracellular)
   Genes: SPO0600
   KEGG R09081

40. carboxynorspermidine carboxy-lyase (norspermidine-forming), EC 4.1.1.-, 4.1.1.96
   H(+) + carboxynorspermidine <-> CO(2) + bis(3-azaniumylpropyl)azanium  (intracellular)
   Genes: SPO0600
   KEGG R09082

41. putrescine:pyruvate aminotransferase, EC 2.6.1.-
   putrescine + pyruvate <-> L-alanine zwitterion + 4-ammoniobutanal  (intracellular)
   Genes: SPO3471
   KEGG R08714

42. L-arginine:pyruvate aminotransferase, EC 2.6.1.84
   pyruvate + L-argininium(1+) <-> 5-guanidino-2-oxopentanoate + L-alanine zwitterion  (intracellular)
   Genes: SPO2132 or SPOA0066
   KEGG R08197

43. Creatine amidinohydrolase, EC 3.5.3.3
   H2O + creatine zwitterion <-> urea + sarcosine  (intracellular)
   Genes: SPO3327
   KEGG R01566

44. Agmatine iminohydrolase, EC 3.5.3.12
   H2O + agmatinium(2+) <-> N-carbamoylputrescinium(1+) + NH4(+)  (intracellular)
   Genes: SPO2980
   KEGG R01416

45. 4-Guanidinobutanamide amidohydrolase, EC 3.5.1.4
   H2O + 4-guanidiniumylbutanamide(1+) <-> 4-guanidinobutanoic acid zwitterion + NH4(+)  (intracellular)
   Genes: SPO2583 or SPO2938
   KEGG R03180

46. L-ornithine ammonia-lyase (cyclizing; L-proline-forming), EC 4.3.1.12
   L-ornithinium(1+) <-> L-proline + NH4(+)  (intracellular)
   Genes: SPO1141 or SPO2121 or SPO3821 or SPO3832 or SPOA0147
   KEGG R00671

47. Creatinine iminohydrolase, EC 3.5.4.1, 3.5.4.21
   H(+) + creatinine + H2O <-> NH4(+) + N-methylhydantoin  (intracellular)
   Genes: SPO2806
   KEGG R02922

48. N-Methylimidazolidine-2,4-dione amidohydrolase (ATP-hydrolysing), EC 3.5.2.14
   2 H(+) + N-carbamoylsarcosinate + ADP + phosphate <-> N-methylhydantoin + 2 H2O + ATP  (intracellular)
   Genes: SPO1472 or SPO1473 or SPO1695 or SPO1696
   KEGG R03187

49. L-Glutamine amidohydrolase, EC 1.4.1.13, 1.4.7.1, 3.5.1.2, 3.5.1.38, 4.3.3.6, 6.3.5.4, 6.3.5.5
   H2O + L-glutamine zwitterion <-> NH4(+) + L-glutamate  (intracellular)
   Genes: SPO0765 or SPO1300 or SPO1302 or SPO1573 or SPO1825 or SPO2295 or SPO2607
   KEGG R00256

50. L-proline:(acceptor) oxidoreductase, EC 1.5.99.8
   H(+) + AH2 + (S)-1-pyrroline-5-carboxylate <-> L-proline + an oxidized electron acceptor  (intracellular)
   Genes: SPO3010 or SPO0911
   KEGG R01253

51. R00135, EC 3.4.11.5
   H2O + a peptide <-> L-proline + a peptide  (intracellular)
   Genes: SPO0066
   KEGG R00135

52. ATP:N-acetyl-L-glutamate 5-phosphotransferase, EC 2.7.2.8
   ATP + N-acetyl-L-glutamate(2-) <-> N-acetyl-L-gamma-glutamyl phosphate(3-) + ADP  (intracellular)
   Genes: SPO0526
   KEGG R02649

Genes: SPO1712, SPO1713, SPO1714, SPO0018, SPO0332, SPO1743, SPO1264, SPO1776, SPO3768, SPO3770, SPO0765, SPO1300, SPO1302, SPO1573, SPO1825, SPO2295, SPO2607, SPO3010, SPO3327, SPO2119, SPO0059, SPO0526, SPO0964, SPO1876, SPO0962, SPO2812, SPO3676, SPO0911, SPO0066, SPO3604, SPO3031, SPOA0330, SPO1472, SPO1473, SPO1695, SPO1696, SPO2132, SPOA0066, SPO2583, SPO2938, SPO0602, SPO0599, SPO0678, SPO2464, SPO2467, SPOA0235, SPO2980, SPO0364, SPO1985, SPO1984, SPOA0209, SPOA0353, SPOA0377, SPO3471, SPO0097, SPO0235, SPO3191, SPO3368, SPO3382, SPO1141, SPO2121, SPO3821, SPO3832, SPOA0147, SPO2806, SPO0600